# Peroxisome - Hyphomicrobium denitrificans 1NES1
KEGG pathway hdt04146
Organism: Hyphomicrobium denitrificans 1NES1 (Prokaryotes > Bacteria > Alphaproteobacteria > Hyphomicrobium)
Projected from a reference pathway through KEGG orthologs, so not all of it need apply to this organism.
Only part of this genome's gene assignments is listed here.
Class: Cellular Processes > Transport and catabolism

Peroxisomes are essential organelles that play a key role in redox signalling and lipid homeostasis. They contribute to many crucial metabolic processes such as fatty acid oxidation, biosynthesis of ether lipids and free radical detoxification. The biogenesis of peroxisomes starts with the early peroxins PEX3, PEX16 and PEX19 and proceeds via several steps. The import of membrane proteins into peroxisomes needs PEX19 for recognition, targeting and insertion via docking at PEX3. Matrix proteins in the cytosol are recognized by peroxisomal targeting signals (PTS) and transported to the docking complex at the peroxisomal membrane. Peroxisomes' deficiencies lead to severe and often fatal inherited peroxisomal disorders (PD). PDs are usually classified in two groups. The first group is disorders of peroxisome biogenesis which include Zellweger syndrome, and the second group is single peroxisomal enzyme deficiencies.

Genes
HYPDE_33618: isocitrate dehydrogenase [K00031; EC 1.1.1.42]
HYPDE_23973: class V aminotransferase [K00830; EC 2.6.1.44, 2.6.1.45, 2.6.1.51]
HYPDE_38948: class V aminotransferase [K00830; EC 2.6.1.44, 2.6.1.45, 2.6.1.51]
HYPDE_30108: Malonyl-CoA decarboxylase [K01578; EC 4.1.1.9]
HYPDE_31018: AMP-dependent synthetase and ligase [K01897; EC 6.2.1.3]
HYPDE_25168: catalase related subgroup [K03781; EC 1.11.1.6]
HYPDE_36663: catalase related subgroup [K03781; EC 1.11.1.6]
HYPDE_36333: superoxide dismutase [K04564; EC 1.15.1.1]
HYPDE_31828: superoxide dismutase copper/zinc binding protein [K04565; EC 1.15.1.1]
